Cardiolipin Biosynthesis CL(18:1(11Z)/16:0/22:5(7Z,10Z,13Z,16Z,19Z)/18:1(11Z)) (SMP0028450, PW029327)

Organism: Homo sapiens
Category: Metabolic

Summary:
Cardiolipin (CL) is an important component of the inner mitochondrial membrane where it constitutes about 20% of the total lipid composition. It is essential for the optimal function of numerous enzymes that are involved in mitochondrial energy metabolism. (Wikipedia) Cardiolipin biosynthesis occurs mainly in the mitochondria, but there also exists an alternative synthesis route for CDP-diacylglycerol that takes place in the endoplasmic reticulum. This second route may supplement this pathway. All membrane-localized enzymes are coloured dark green in the image. First, dihydroxyacetone phosphate (or glycerone phosphate) from glycolysis is used by the cytosolic enzyme glycerol-3-phosphate dehydrogenase [NAD(+)] to synthesize sn-glycerol 3-phosphate. Second, the mitochondrial outer membrane enzyme glycerol-3-phosphate acyltransferase esterifies an acyl-group to the sn-1 position of sn-glycerol 3-phosphate to form 1-acyl-sn-glycerol 3-phosphate (lysophosphatidic acid or LPA). Third, the enzyme 1-acyl-sn-glycerol-3-phosphate acyltransferase converts LPA into phosphatidic acid (PA or 1,2-diacyl-sn-glycerol 3-phosphate) by esterifying an acyl-group to the sn-2 position of the glycerol backbone. PA is then transferred to the inner mitochondrial membrane to continue cardiolipin synthesis. Fourth, magnesium-dependent phosphatidate cytidylyltransferase catalyzes the conversion of PA into CDP-diacylglycerol. Fifth, CDP-diacylglycerol--glycerol-3-phosphate 3-phosphatidyltransferase synthesizes phosphatidylglycerophosphate (PGP). Sixth, phosphatidylglycerophosphatase and protein-tyrosine phosphatase dephosphorylates PGP to form phosphatidylglycerol (PG). Last, cardiolipin synthase catalyzes the synthesis of cardiolipin by transferring a phosphatidyl group from a second CDP-diacylglycerol to PG. It requires a divalent metal cation cofactor.

Proteins:
Phosphatidate cytidylyltransferase 2 (CDS2, O95674); Cardiolipin synthase (CRLS1, Q9UJA2); CDP-diacylglycerol--glycerol-3-phosphate 3-phosphatidyltransferase, mitochondrial (PGS1, Q32NB8); Glycerol-3-phosphate acyltransferase 1, mitochondrial (GPAM, Q9HCL2); Glycerol-3-phosphate dehydrogenase [NAD(+)], cytoplasmic (GPD1, P21695); Phosphatidylglycerophosphatase and protein-tyrosine phosphatase 1 (PTPMT1, Q8WUK0); 1-acyl-sn-glycerol-3-phosphate acyltransferase epsilon (AGPAT5, Q9NUQ2)

Metabolites:
CDP-DG(18:1(11Z)/16:0); CDP-DG(22:5(7Z,10Z,13Z,16Z,19Z)/18:1(11Z)); CL(18:1(11Z)/16:0/22:5(7Z,10Z,13Z,16Z,19Z)/18:1(11Z)); Coenzyme A; Cytidine monophosphate; Cytidine triphosphate; Dihydroxyacetone phosphate; Glycerol 3-phosphate; Hydrogen Ion; LPA(18:1(11Z)/0:0); NAD; NADH; PA(18:1(11Z)/16:0); PG(18:1(11Z)/16:0); PGP(18:1(11Z)/16:0); Palmityl-CoA; Phosphate; Pyrophosphate; Water; cis-Vaccenoyl-CoA

Steps:
1. NADH + Dihydroxyacetone phosphate + Hydrogen Ion => NAD + Glycerol 3-phosphate; enzyme: Glycerol-3-phosphate dehydrogenase [NAD(+)], cytoplasmic (GPD1)
2. Glycerol 3-phosphate + cis-Vaccenoyl-CoA => Coenzyme A + LPA(18:1(11Z)/0:0); enzyme: Glycerol-3-phosphate acyltransferase 1, mitochondrial (GPAM)
3. Palmityl-CoA + LPA(18:1(11Z)/0:0) => Coenzyme A + PA(18:1(11Z)/16:0); enzyme: 1-acyl-sn-glycerol-3-phosphate acyltransferase epsilon (AGPAT5)
4. Cytidine triphosphate + PA(18:1(11Z)/16:0) => CDP-DG(18:1(11Z)/16:0) + Pyrophosphate; enzyme: Phosphatidate cytidylyltransferase 2 (CDS2); EC 2.7.7.41
5. CDP-DG(18:1(11Z)/16:0) + Glycerol 3-phosphate => Cytidine monophosphate + PGP(18:1(11Z)/16:0); enzyme: CDP-diacylglycerol--glycerol-3-phosphate 3-phosphatidyltransferase, mitochondrial (PGS1); EC 2.7.8.5
6. Water + PGP(18:1(11Z)/16:0) => PG(18:1(11Z)/16:0) + Phosphate; enzyme: Phosphatidylglycerophosphatase and protein-tyrosine phosphatase 1 (PTPMT1)
7. PG(18:1(11Z)/16:0) + CDP-DG(22:5(7Z,10Z,13Z,16Z,19Z)/18:1(11Z)) => Cytidine monophosphate + CL(18:1(11Z)/16:0/22:5(7Z,10Z,13Z,16Z,19Z)/18:1(11Z)); enzyme: Cardiolipin synthase (CRLS1)

Linked pathways:
Glycolysis via Dihydroxyacetone phosphate

References:
PMID 16678169, PMID 21173190, PMID 22409430, PMID 18238778, PMID 16460752, PMID 24549054, PMID 7772607, PMID 14702039, PMID 17974005